Path2Models BMID000000142738: Carbon fixation pathways in prokaryotes
Organism: Ruminococcus obeum A2-162
23 reactions and 36 genes.
The model assigns no subsystems; reactions are grouped by the KEGG pathway of their KEGG reaction, so a group may be only a fragment of its pathway. Arrows are two-way because the pipeline did not curate directions.

1. (S)-malate hydro-lyase (fumarate-forming), EC 4.2.1.2
   H2O + fumarate(2-) ⇌ (S)-malate  (intracellular)
   Genes: CK5_28500 or CK5_28510
   KEGG R01082

2. isocitrate hydro-lyase (cis-aconitate-forming), EC 4.2.1.3
   H2O + cis-aconitate(3-) ⇌ isocitrate(3-)  (intracellular)
   Genes: CK5_15260
   KEGG R01900

3. Isocitrate:NADP+ oxidoreductase (decarboxylating), EC 1.1.1.42
   CO(2) + 2-oxoglutarate + NADPH ⇌ NADP(+) + isocitrate(3-)  (intracellular)
   Genes: CK5_28010
   KEGG R00267

4. 5,10-methylenetetrahydrofolate:NADP+ oxidoreductase, EC 1.5.1.5
   (6R)-5,10-methylenetetrahydrofolate + NADP(+) ⇌ (6R)-5,10-methenyltetrahydrofolate + NADPH  (intracellular)
   Genes: CK5_28600
   KEGG R01220

5. 5,10-Methenyltetrahydrofolate 5-hydrolase (decyclizing), EC 3.5.4.9, 6.3.4.3
   H2O + (6R)-5,10-methenyltetrahydrofolate ⇌ H(+) + 10-formyltetrahydrofolate(2-)  (intracellular)
   Genes: CK5_28600
   KEGG R01655

6. Formate:tetrahydrofolate ligase (ADP-forming), EC 3.5.4.9, 6.3.4.3
   ATP + formate + (6S)-5,6,7,8-tetrahydrofolate ⇌ 10-formyltetrahydrofolate(2-) + ADP + phosphate  (intracellular)
   Genes: CK5_28620 or CK5_32720 or CK5_03150 or CK5_10230
   KEGG R00943

7. citrate hydro-lyase (cis-aconitate-forming), EC 4.2.1.3, 4.2.1.4
   H2O + cis-aconitate(3-) ⇌ citrate  (intracellular)
   Genes: CK5_15260
   KEGG R01325

8. acetyl-CoA:oxaloacetate C-acetyltransferase [(pro-S)-carboxymethyl-forming, ADP-phosphorylating], EC 2.3.3.8, 4.1.3.6
   CoA + citrate + ATP ⇌ acetyl-CoA(4-) + oxaloacetate + ADP + phosphate  (intracellular)
   Genes: CK5_18980 or CK5_23290
   KEGG R00352

9. Acetyl-CoA:acetyl-CoA C-acetyltransferase, EC 2.3.1.16, 2.3.1.9
   CoA + acetoacetyl-CoA(4-) ⇌ 2 acetyl-CoA(4-)  (intracellular)
   Genes: CK5_34040 or CK5_34050 or CK5_34200
   KEGG R00238

10. acetyl-CoA:phosphate acetyltransferase, EC 2.3.1.8
   CoA + acetyl phosphate(2-) ⇌ acetyl-CoA(4-) + phosphate  (intracellular)
   Genes: CK5_24860
   KEGG R00230

11. Acetyl-CoA:carbon-dioxide ligase (ADP-forming), EC 6.4.1.2
   H(+) + malonyl-CoA(5-) + ADP + phosphate ⇌ acetyl-CoA(4-) + ATP + bicarbonate  (intracellular)
   Genes: CK5_00750 or CK5_00770 or CK5_00780
   KEGG R00742

12. Pyruvate:carbon-dioxide ligase (ADP-forming), EC 6.4.1.1
   pyruvate + ATP + bicarbonate ⇌ H(+) + oxaloacetate + ADP + phosphate  (intracellular)
   Genes: CK5_25600 or CK5_25610
   KEGG R00344

13. phosphate:oxaloacetate carboxy-lyase (adding phosphate;phosphoenolpyruvate-forming), EC 4.1.1.31
   H(+) + oxaloacetate + phosphate ⇌ CO(2) + H2O + phosphoenolpyruvate  (intracellular)
   Genes: CK5_07310
   KEGG R00345

14. carbon-monoxide,water:ferredoxin oxidoreductase, EC 1.2.7.4
   CO(2) + reduced ferredoxin ⇌ oxidized ferredoxin + H2O + carbon monoxide(1+)  (intracellular)
   Genes: CK5_28700 or CK5_31120
   KEGG R07157

15. Tetrahydrofolate + Acetyl-CoA <=> 5-Methyltetrahydrofolate + CoA + CO, EC 2.3.1.169
   (6S)-5,6,7,8-tetrahydrofolate + acetyl-CoA(4-) ⇌ 5-methyltetrahydrofolate(2-) + CoA + carbon monoxide(1+)  (intracellular)
   Genes: CK5_28660 or CK5_28670
   KEGG R10243

16. 5-methyltetrahydrofolate:NAD+ oxidoreductase, EC 1.5.1.20
   H(+) + NADH(2-) + (6R)-5,10-methylenetetrahydrofolate ⇌ 5-methyltetrahydrofolate(2-) + NAD(+)  (intracellular)
   Genes: CK5_28720
   KEGG R07168

17. 5-Methyltetrahydrofolate:Corrinoid Co-methyltransferase, EC 2.1.1.-, 2.3.1.169
   H(+) + 5-methyltetrahydrofolate(2-) + corrinoid ⇌ (6S)-5,6,7,8-tetrahydrofolate + Methyl-Co(III) corrinoid protein  (intracellular)
   Genes: CK5_28650
   KEGG R02289

18. (S)-3-Hydroxybutanoyl-CoA:NAD+ oxidoreductase, EC 1.1.1.157, 1.1.1.211, 1.1.1.35
   H(+) + NADH(2-) + acetoacetyl-CoA(4-) ⇌ (S)-3-hydroxybutanoyl-CoA(4-) + NAD(+)  (intracellular)
   Genes: CK5_33960 or CK5_34020
   KEGG R01975

19. pyruvate:ferredoxin 2-oxidoreductase (CoA-acetylating), EC 1.2.7.-, 1.2.7.1
   H(+) + CO(2) + reduced ferredoxin + acetyl-CoA(4-) ⇌ CoA + oxidized ferredoxin + pyruvate  (intracellular)
   Genes: CK5_18210 or CK5_36590 or CK5_30850
   KEGG R01196

20. ATP:pyruvate,phosphate phosphotransferase, EC 2.7.9.1
   pyruvate + ATP + phosphate ⇌ H(+) + diphosphate(3-) + AMP + phosphoenolpyruvate  (intracellular)
   Genes: CK5_25200
   KEGG R00206

21. ATP:pyruvate,water phosphotransferase, EC 2.7.9.2
   H2O + pyruvate + ATP ⇌ 2 H(+) + AMP + phosphoenolpyruvate + phosphate  (intracellular)
   Genes: CK5_00340
   KEGG R00199

22. Methylmalonyl-CoA epimerase, EC 5.1.99.1
   (R)-methylmalonyl-CoA(5-) ⇌ (S)-methylmalonyl-CoA(5-)  (intracellular)
   Genes: CK5_34030
   KEGG R02765

23. ATP:acetate phosphotransferase, EC 2.7.2.1, 2.7.2.15
   acetyl phosphate(2-) + ADP ⇌ acetate + ATP  (intracellular)
   Genes: CK5_24870
   KEGG R00315

Genes: CK5_28500, CK5_28510, CK5_15260, CK5_34040, CK5_34050, CK5_34200, CK5_34030, CK5_24860, CK5_24870, CK5_28010, CK5_25200, CK5_00750, CK5_00770, CK5_00780, CK5_28720, CK5_28600, CK5_28620, CK5_32720, CK5_03150, CK5_10230, CK5_28700, CK5_31120, CK5_33960, CK5_34020, CK5_18210, CK5_36590, CK5_30850, CK5_18980, CK5_23290, CK5_07310, CK5_25600, CK5_25610, CK5_00340, CK5_28660, CK5_28670, CK5_28650